filtered-Reactions.tbl (DriesClose/Validation-PaRMMoSaHN): L-lysine degradation X
Organism: an organism or community that the file does not name
7 reactions and 6 genes.

1. 3-aminopropanal:NAD+ oxidoreductase, EC 1.2.1.3, 1.1.1.70
   2 H+ + NADH + beta-Alanine <=> H2O + NAD + 3-Aminopropanal  (cytosol)
   Genes: BCPNCO_18690 or BCPNCO_19415

2. putrescine:2-oxoglutarate aminotransferase, EC 2.6.1.82
   2-Oxoglutarate + Putrescine => L-Glutamate + 4-Aminobutanal  (cytosol)
   Genes: BCPNCO_02075 or BCPNCO_07120 or BCPNCO_12225

3. 5-Aminopentanoate:2-oxoglutarate aminotransferase, EC 2.6.1.48
   2-Oxoglutarate + 5-Aminopentanoate <=> L-Glutamate + 5-Oxopentanoate  (cytosol)
   Genes: BCPNCO_02075 or BCPNCO_07445

4. glutarate-semialdehyde:NAD+ oxidoreductase, EC 1.2.1.20
   H2O + NAD + 5-Oxopentanoate <=> 2 H+ + NADH + Glutarate  (cytosol)
   Genes: BCPNCO_18690

5. 4-aminobutanal:NAD+ 1-oxidoreductase, EC 1.2.1.3, 1.1.1.70
   H2O + NAD + 4-Aminobutanal => 2 H+ + NADH + GABA  (cytosol)
   Genes: BCPNCO_18690 or BCPNCO_19415

6. rxn05118, EC 2.6.1.82
   4-Aminobutanal <=> H2O + 1-Pyrroline  (cytosol)
   Genes: BCPNCO_02075 or BCPNCO_07120 or BCPNCO_12225

7. 1-pyrroline dehydrogenase, EC 1.2.1.19, 1.5.1.35
   2 H2O + NAD + 1-Pyrroline => 2 H+ + NADH + GABA  (cytosol)
   Genes: BCPNCO_18690

Genes: BCPNCO_18690, BCPNCO_19415, BCPNCO_02075, BCPNCO_07120, BCPNCO_12225, BCPNCO_07445